Pathway: Biosynthesis of various plant secondary metabolites - Escherichia coli BL21-Gold(DE3)pLysS AG
KEGG pathway ebd00999
Organism: Escherichia coli BL21-Gold(DE3)pLysS AG (Prokaryotes > Bacteria > Enterobacteria > Escherichia)
The steps and any description are KEGG's general ones. This genome's genes are matched to them by orthology.
Class: Metabolism > Biosynthesis of other secondary metabolites

[Reactions]
  L-Methionine => S-Adenosyl-L-methionine. Orthophosphate + Diphosphate + S-Adenosyl-L-methionine <=> ATP + L-Methionine + H2O (R00177, EC 2.5.1.6). Catalysed by S-adenosylmethionine synthetase: ECBD_0798.
  cis-beta-D-Glucosyl-2-hydroxycinnamate => cis-2-Hydroxycinnamate. cis-beta-D-Glucosyl-2-hydroxycinnamate + H2O <=> cis-2-Hydroxycinnamate + D-Glucose (R04998, EC 3.2.1.21). Catalysed by beta-glucosidase: ECBD_1526.
  3-Dehydroshikimate => 3,5-Dehydroshikimate. 3-Dehydroshikimate + NADP+ <=> 3,5-Dehydroshikimate + NADPH + H+ (R12885, EC 1.1.1.25). Catalysed by shikimate dehydrogenase: ECBD_0470.
